One subsystem of SRR9220659.asm1 (Gibbons-Lab/2021_microbiome_course_data), a genome-scale metabolic model of an organism or community that the file does not name: 6 reactions and 4 genes.
The model file names no subsystems; reactions are grouped by the subsystem or pathway that their identifiers have in BiGG, VMH, KEGG or MetaCyc, so a group may be only a fragment of its pathway.

1. MECDPDH4E
   2-C-methyl-D-erythritol 2,4-cyclodiphosphate + Reduced ferredoxin + H+ <=> Oxidized ferredoxin + 1-hydroxy-2-methyl-2-(E)-butenyl 4-diphosphate + H2O  (cytosol)
   Genes: k141_1_67

2. 1-hydroxy-2-methyl-2-(E)-butenyl 4-diphosphate reductase (dmpp), EC 1.17.1.2
   1-hydroxy-2-methyl-2-(E)-butenyl 4-diphosphate + H+ + NADPH => Dimethylallyl diphosphate + H2O + NADP+  (cytosol)
   Genes: k141_50_195

3. 1-hydroxy-2-methyl-2-(E)-butenyl 4-diphosphate reductase (ipdp), EC 1.17.1.2
   1-hydroxy-2-methyl-2-(E)-butenyl 4-diphosphate + H+ + NADPH => H2O + Isopentenyl diphosphate + NADP+  (cytosol)
   Genes: k141_50_195

4. Geranylgeranyltranstransferase, EC 2.5.1.81
   Geranylgeranyl diphosphate + Isopentenyl diphosphate => All trans Pentaprenyl diphosphate + Diphosphate  (cytosol)
   Genes: k141_111_170 or k141_87_91

5. Trans pentaprenyltranstransferase, EC 2.5.1.-
   Isopentenyl diphosphate + All trans Pentaprenyl diphosphate => All trans Hexaprenyl diphosphate + Diphosphate  (cytosol)
   Genes: k141_111_170

6. 2C-methyl-D-erythritol 2,4 cyclodiphosphate dehydratase
   2-C-methyl-D-erythritol 2,4-cyclodiphosphate + NADPH => 1-hydroxy-2-methyl-2-(E)-butenyl 4-diphosphate + H2O + NADP+  (cytosol)
   Genes: k141_1_67

Genes: k141_50_195, k141_111_170, k141_87_91, k141_1_67

Subsystem: Terpenoid backbone biosynthesis